v4.1.2 (Halion1/dFBA-Y.lipo): RNA degradation
Organism: Yarrowia lipolytica
3 reactions and 2 genes.

reaction | equation | compartment | EC | gene rule | PMID
y000366: enolase | 2-phospho-D-glyceric acid <=> H2O + phosphoenolpyruvate | cytoplasm | 4.2.1.11 | YALI0F16819g | 7520111
y000886: phosphofructokinase | ATP + D-fructose 6-phosphate => ADP + D-fructose 1,6-bisphosphate + H+ | cytoplasm | 2.7.1.11 | YALI0D16357g and YALI0D16357g | 3007939
y000887: phosphofructokinase (s7p) | ATP + sedoheptulose 7-phosphate => ADP + H+ + sedoheptulose 1,7-bisphosphate | cytoplasm | 2.7.1.11 | YALI0D16357g and YALI0D16357g | -